One subsystem of AGORA2 Enterococcus faecium E1185, a genome-scale metabolic model of Enterococcus faecium E1185, version 2.01: 101 reactions and 6 genes.

1. 2-methylpropionyl-ACPmalonyl-[acyl-carrier-protein] C-acyltransferase (decarboxylating), EC 2.3.1.41
   2-methylpropionyl-ACP,isobutyryl-ACP + proton + Malonyl-[acyl-carrier protein] -> 4-methyl-3-oxo-pentanoyl-ACP + acyl carrier protein + Carbon dioxide  (cytosol)
   Genes: OGU_RS16380 and OGU_RS16400
   MetaNetX MNXR47568

2. 4-methyl-3-oxo-pentanoyl-ACPNADP+ oxidoreductase, EC 1.1.1.100
   4-methyl-3-oxo-pentanoyl-ACP + proton + Nicotinamide adenine dinucleotide phosphate - reduced <-> 4-methyl-3-hydroxy-pentanoyl-ACP + Nicotinamide adenine dinucleotide phosphate  (cytosol)
   Genes: OGU_RS16385 or OGU_RS15500
   MetaNetX MNXR27684

3. 3-methylbutanoyl-ACPmalonyl-[acyl-carrier-protein] C-acyltransferase (decarboxylating), EC 2.3.1.41
   3-methylbutanoyl-ACP,isovaleryl-ACP + proton + Malonyl-[acyl-carrier protein] -> 5-methyl-3-oxo-hexanoyl-ACP + acyl carrier protein + Carbon dioxide  (cytosol)
   Genes: OGU_RS16380 and OGU_RS16400
   MetaNetX MNXR47561

4. 5-methyl-3-oxo-hexanoyl-ACPNADP+ oxidoreductase, EC 1.1.1.100
   5-methyl-3-oxo-hexanoyl-ACP + proton + Nicotinamide adenine dinucleotide phosphate - reduced <-> 5-methyl-3-hydroxy-hexanoyl-ACP + Nicotinamide adenine dinucleotide phosphate  (cytosol)
   Genes: OGU_RS15500 or OGU_RS16385
   MetaNetX MNXR27659

5. 5-methyl-3-hydroxy-hexanoyl-ACP hydro-lyase, EC 4.2.1.59
   5-methyl-3-hydroxy-hexanoyl-ACP -> 5-methyl-trans-hex-2-enoyl-ACP + Water  (cytosol)
   MetaNetX MNXR27660

6. 5-methyl-trans-hex-2-enoyl-ACPNAD+ oxidoreductase (A-specific), EC 1.3.1.9
   5-methyl-trans-hex-2-enoyl-ACP + proton + Nicotinamide adenine dinucleotide - reduced -> 5-methyl-hexanoyl-ACP + Nicotinamide adenine dinucleotide  (cytosol)
   Genes: OGU_RS11155
   MetaNetX MNXR27713

7. 5-methyl-hexanoyl-ACPmalonyl-[acyl-carrier-protein] C-acyltransferase (decarboxylating), EC 2.3.1.41
   5-methyl-hexanoyl-ACP + proton + Malonyl-[acyl-carrier protein] -> 7-methyl-3-oxo-octanoyl-ACP + acyl carrier protein + Carbon dioxide  (cytosol)
   Genes: OGU_RS16380 and OGU_RS16400
   MetaNetX MNXR47562

8. 7-methyl-3-oxo-octanoyl-ACPNADP+ oxidoreductase, EC 1.1.1.100
   7-methyl-3-oxo-octanoyl-ACP + proton + Nicotinamide adenine dinucleotide phosphate - reduced <-> 7-methyl-3-hydroxy-octanoyl-ACP + Nicotinamide adenine dinucleotide phosphate  (cytosol)
   Genes: OGU_RS15500 or OGU_RS16385
   MetaNetX MNXR27663

9. 7-methyl-3-hydroxy-octanoyl-ACP hydro-lyase, EC 4.2.1.59
   7-methyl-3-hydroxy-octanoyl-ACP -> 7-methyl-trans-oct-2-enoyl-ACP + Water  (cytosol)
   MetaNetX MNXR27664

10. 7-methyl-trans-oct-2-enoyl-ACPNAD+ oxidoreductase (A-specific), EC 1.3.1.9
   7-methyl-trans-oct-2-enoyl-ACP + proton + Nicotinamide adenine dinucleotide - reduced -> 7-methyl-octanoyl-ACP + Nicotinamide adenine dinucleotide  (cytosol)
   Genes: OGU_RS11155
   MetaNetX MNXR27714

11. 7-methyl-octanoyl-ACPmalonyl-[acyl-carrier-protein] C-acyltransferase (decarboxylating), EC 2.3.1.41
   7-methyl-octanoyl-ACP + proton + Malonyl-[acyl-carrier protein] -> 9-methyl-3-oxo-decanoyl-ACP + acyl carrier protein + Carbon dioxide  (cytosol)
   Genes: OGU_RS16400 and OGU_RS16380
   MetaNetX MNXR47563

12. 9-methyl-3-oxo-decanoyl-ACPNADP+ oxidoreductase, EC 1.1.1.100
   9-methyl-3-oxo-decanoyl-ACP + proton + Nicotinamide adenine dinucleotide phosphate - reduced <-> 9-methyl-3-hydroxy-decanoyl-ACP + Nicotinamide adenine dinucleotide phosphate  (cytosol)
   Genes: OGU_RS16385 or OGU_RS15500
   MetaNetX MNXR27667

13. 9-methyl-3-hydroxy-decanoyl-ACP hydro-lyase, EC 4.2.1.59
   9-methyl-3-hydroxy-decanoyl-ACP -> 9-methyl-trans-dec-2-enoyl-ACP + Water  (cytosol)
   MetaNetX MNXR27668

14. 9-methyl-trans-dec-2-enoyl-ACPNAD+ oxidoreductase (A-specific), EC 1.3.1.9
   9-methyl-trans-dec-2-enoyl-ACP + proton + Nicotinamide adenine dinucleotide - reduced -> 9-methyl-decanoyl-ACP + Nicotinamide adenine dinucleotide  (cytosol)
   Genes: OGU_RS11155
   MetaNetX MNXR27715

15. 9-methyl-decanoyl-ACPmalonyl-[acyl-carrier-protein] C-acyltransferase (decarboxylating), EC 2.3.1.41
   9-methyl-decanoyl-ACP + proton + Malonyl-[acyl-carrier protein] -> 11-methyl-3-oxo-dodecanoyl-ACP + acyl carrier protein + Carbon dioxide  (cytosol)
   Genes: OGU_RS16400 and OGU_RS16380
   MetaNetX MNXR47564

16. 11-methyl-3-oxo-dodecanoyl-ACPNADP+ oxidoreductase, EC 1.1.1.100
   11-methyl-3-oxo-dodecanoyl-ACP + proton + Nicotinamide adenine dinucleotide phosphate - reduced <-> 11-methyl-3-hydroxy-dodecanoyl-ACP + Nicotinamide adenine dinucleotide phosphate  (cytosol)
   Genes: OGU_RS16385 or OGU_RS15500
   MetaNetX MNXR27671

17. 11-methyl-3-hydroxy-dodecanoyl-ACP hydro-lyase, EC 4.2.1.59
   11-methyl-3-hydroxy-dodecanoyl-ACP -> 11-methyl-trans-dodec-2-enoyl-ACP + Water  (cytosol)
   MetaNetX MNXR27672

18. 11-methyl-trans-dodec-2-enoyl-ACPNAD+ oxidoreductase (A-specific), EC 1.3.1.9
   11-methyl-trans-dodec-2-enoyl-ACP + proton + Nicotinamide adenine dinucleotide - reduced -> 11-methyl-dodecanoyl-ACP + Nicotinamide adenine dinucleotide  (cytosol)
   Genes: OGU_RS11155
   MetaNetX MNXR27716

19. 11-methyl-dodecanoyl-ACPmalonyl-[acyl-carrier-protein] C-acyltransferase (decarboxylating), EC 2.3.1.41
   11-methyl-dodecanoyl-ACP + proton + Malonyl-[acyl-carrier protein] -> 13-methyl-3-oxo-tetra-decanoyl-ACP + acyl carrier protein + Carbon dioxide  (cytosol)
   Genes: OGU_RS16380 and OGU_RS16400
   MetaNetX MNXR47565

20. 13-methyl-3-oxo-tetra-decanoyl-ACPNADP+ oxidoreductase, EC 1.1.1.100
   13-methyl-3-oxo-tetra-decanoyl-ACP + proton + Nicotinamide adenine dinucleotide phosphate - reduced <-> 13-methyl-3-hydroxy-tetra-decanoyl-ACP + Nicotinamide adenine dinucleotide phosphate  (cytosol)
   Genes: OGU_RS16385 or OGU_RS15500
   MetaNetX MNXR27675

21. 13-methyl-3-hydroxy-tetra-decanoyl-ACP hydro-lyase, EC 4.2.1.59
   13-methyl-3-hydroxy-tetra-decanoyl-ACP -> 13-methyl-trans-tetra-dec-2-enoyl-ACP + Water  (cytosol)
   MetaNetX MNXR27676

22. 13-methyl-trans-tetra-dec-2-enoyl-ACPNAD+ oxidoreductase (A-specific), EC 1.3.1.9
   13-methyl-trans-tetra-dec-2-enoyl-ACP + proton + Nicotinamide adenine dinucleotide - reduced -> 13-methyl-tetra-decanoyl-ACP + Nicotinamide adenine dinucleotide  (cytosol)
   Genes: OGU_RS11155
   MetaNetX MNXR27717

23. 13-methyl-tetra-decanoyl-ACPmalonyl-[acyl-carrier-protein] C-acyltransferase (decarboxylating), EC 2.3.1.41
   13-methyl-tetra-decanoyl-ACP + proton + Malonyl-[acyl-carrier protein] -> 15-methyl-3-oxo-hexa-decanoyl-ACP + acyl carrier protein + Carbon dioxide  (cytosol)
   Genes: OGU_RS16400 and OGU_RS16380
   MetaNetX MNXR47566

24. 15-methyl-3-oxo-hexa-decanoyl-ACPNADP+ oxidoreductase, EC 1.1.1.100
   15-methyl-3-oxo-hexa-decanoyl-ACP + proton + Nicotinamide adenine dinucleotide phosphate - reduced <-> 15-methyl-3-hydroxy-hexa-decanoyl-ACP + Nicotinamide adenine dinucleotide phosphate  (cytosol)
   Genes: OGU_RS16385 or OGU_RS15500
   MetaNetX MNXR27679

25. 15-methyl-3-hydroxy-hexa-decanoyl-ACP hydro-lyase, EC 4.2.1.59
   15-methyl-3-hydroxy-hexa-decanoyl-ACP -> 15-methyl-trans-hexa-dec-2-enoyl-ACP + Water  (cytosol)
   MetaNetX MNXR27680

26. 15-methyl-trans-hexa-dec-2-enoyl-ACPNAD+ oxidoreductase (A-specific), EC 1.3.1.9
   15-methyl-trans-hexa-dec-2-enoyl-ACP + proton + Nicotinamide adenine dinucleotide - reduced -> 15-methyl-hexa-decanoyl-ACP + Nicotinamide adenine dinucleotide  (cytosol)
   Genes: OGU_RS11155
   MetaNetX MNXR27718

27. 4-methyl-3-oxo-hexanoyl-ACPmalonyl-[acyl-carrier-protein] C-acyltransferase (decarboxylating), EC 2.3.1.41
   2-methylbutanoyl-ACP,2-methylbutyryl-ACP + proton + Malonyl-[acyl-carrier protein] -> 4-methyl-3-oxo-hexanoyl-ACP + acyl carrier protein + Carbon dioxide  (cytosol)
   Genes: OGU_RS16380 and OGU_RS16400
   MetaNetX MNXR47554

28. 4-methyl-3-oxo-hexanoyl-ACPNADP+ oxidoreductase, EC 1.1.1.100
   4-methyl-3-oxo-hexanoyl-ACP + proton + Nicotinamide adenine dinucleotide phosphate - reduced <-> 4-methyl-3-hydroxy-hexanoyl-ACP + Nicotinamide adenine dinucleotide phosphate  (cytosol)
   Genes: OGU_RS15500 or OGU_RS16385
   MetaNetX MNXR27634

29. 4-methyl-3-hydroxy-hexanoyl-ACP hydro-lyase, EC 4.2.1.59
   4-methyl-3-hydroxy-hexanoyl-ACP -> 4-methyl-trans-hex-2-enoyl-ACP + Water  (cytosol)
   MetaNetX MNXR27635

30. 4-methyl-trans-hex-2-enoyl-ACPNAD+ oxidoreductase (A-specific), EC 1.3.1.9
   4-methyl-trans-hex-2-enoyl-ACP + proton + Nicotinamide adenine dinucleotide - reduced -> 4-methyl-hexanoyl-ACP + Nicotinamide adenine dinucleotide  (cytosol)
   Genes: OGU_RS11155
   MetaNetX MNXR27707

31. 4-methyl-hexanoyl-ACPmalonyl-[acyl-carrier-protein] C-acyltransferase (decarboxylating), EC 2.3.1.41
   4-methyl-hexanoyl-ACP + proton + Malonyl-[acyl-carrier protein] -> 6-methyl-3-oxo-octanoyl-ACP + acyl carrier protein + Carbon dioxide  (cytosol)
   Genes: OGU_RS16380 and OGU_RS16400
   MetaNetX MNXR47555

32. 6-methyl-3-oxo-octanoyl-ACPNADP+ oxidoreductase, EC 1.1.1.100
   6-methyl-3-oxo-octanoyl-ACP + proton + Nicotinamide adenine dinucleotide phosphate - reduced <-> 6-methyl-3-hydroxy-octanoyl-ACP + Nicotinamide adenine dinucleotide phosphate  (cytosol)
   Genes: OGU_RS15500 or OGU_RS16385
   MetaNetX MNXR27638

33. 6-methyl-3-hydroxy-octanoyl-ACP hydro-lyase, EC 4.2.1.59
   6-methyl-3-hydroxy-octanoyl-ACP -> 6-methyl-trans-oct-2-enoyl-ACP + Water  (cytosol)
   MetaNetX MNXR27639

34. 6-methyl-trans-oct-2-enoyl-ACPNAD+ oxidoreductase (A-specific), EC 1.3.1.9
   6-methyl-trans-oct-2-enoyl-ACP + proton + Nicotinamide adenine dinucleotide - reduced -> 6-methyl-octanoyl-ACP + Nicotinamide adenine dinucleotide  (cytosol)
   Genes: OGU_RS11155
   MetaNetX MNXR27708

35. 6-methyl-octanoyl-ACPmalonyl-[acyl-carrier-protein] C-acyltransferase (decarboxylating), EC 2.3.1.41
   6-methyl-octanoyl-ACP + proton + Malonyl-[acyl-carrier protein] -> 8-methyl-3-oxo-decanoyl-ACP + acyl carrier protein + Carbon dioxide  (cytosol)
   Genes: OGU_RS16400 and OGU_RS16380
   MetaNetX MNXR47556

36. 8-methyl-3-oxo-decanoyl-ACPNADP+ oxidoreductase, EC 1.1.1.100
   8-methyl-3-oxo-decanoyl-ACP + proton + Nicotinamide adenine dinucleotide phosphate - reduced <-> 8-methyl-3-hydroxy-decanoyl-ACP + Nicotinamide adenine dinucleotide phosphate  (cytosol)
   Genes: OGU_RS16385 or OGU_RS15500
   MetaNetX MNXR27642

37. 8-methyl-3-hydroxy-decanoyl-ACP hydro-lyase, EC 4.2.1.59
   8-methyl-3-hydroxy-decanoyl-ACP -> 8-methyl-trans-dec-2-enoyl-ACP + Water  (cytosol)
   MetaNetX MNXR27643

38. 8-methyl-trans-dec-2-enoyl-ACPNAD+ oxidoreductase (A-specific), EC 1.3.1.9
   8-methyl-trans-dec-2-enoyl-ACP + proton + Nicotinamide adenine dinucleotide - reduced -> 8-methyl-decanoyl-ACP + Nicotinamide adenine dinucleotide  (cytosol)
   Genes: OGU_RS11155
   MetaNetX MNXR27709

39. 8-methyl-decanoyl-ACPmalonyl-[acyl-carrier-protein] C-acyltransferase (decarboxylating), EC 2.3.1.41
   8-methyl-decanoyl-ACP + proton + Malonyl-[acyl-carrier protein] -> 10-methyl-3-oxo-dodecanoyl-ACP + acyl carrier protein + Carbon dioxide  (cytosol)
   Genes: OGU_RS16400 and OGU_RS16380
   MetaNetX MNXR47557

40. 10-methyl-3-oxo-dodecanoyl-ACPNADP+ oxidoreductase, EC 1.1.1.100
   10-methyl-3-oxo-dodecanoyl-ACP + proton + Nicotinamide adenine dinucleotide phosphate - reduced <-> 10-methyl-3-hydroxy-dodecanoyl-ACP + Nicotinamide adenine dinucleotide phosphate  (cytosol)
   Genes: OGU_RS15500 or OGU_RS16385
   MetaNetX MNXR27646

41. 10-methyl-3-hydroxy-dodecanoyl-ACP hydro-lyase, EC 4.2.1.59
   10-methyl-3-hydroxy-dodecanoyl-ACP -> 10-methyl-trans-dodec-2-enoyl-ACP + Water  (cytosol)
   MetaNetX MNXR27647

42. 10-methyl-trans-dodec-2-enoyl-ACPNAD+ oxidoreductase (A-specific), EC 1.3.1.9
   10-methyl-trans-dodec-2-enoyl-ACP + proton + Nicotinamide adenine dinucleotide - reduced -> 10-methyl-dodecanoyl-ACP + Nicotinamide adenine dinucleotide  (cytosol)
   Genes: OGU_RS11155
   MetaNetX MNXR27710

43. 10-methyl-dodecanoyl-ACPmalonyl-[acyl-carrier-protein] C-acyltransferase (decarboxylating), EC 2.3.1.41
   10-methyl-dodecanoyl-ACP + proton + Malonyl-[acyl-carrier protein] -> 12-methyl-3-oxo-tetra-decanoyl-ACP + acyl carrier protein + Carbon dioxide  (cytosol)
   Genes: OGU_RS16380 and OGU_RS16400
   MetaNetX MNXR47558

44. 12-methyl-3-oxo-tetra-decanoyl-ACPNADP+ oxidoreductase, EC 1.1.1.100
   12-methyl-3-oxo-tetra-decanoyl-ACP + proton + Nicotinamide adenine dinucleotide phosphate - reduced <-> 12-methyl-3-hydroxy-tetra-decanoyl-ACP + Nicotinamide adenine dinucleotide phosphate  (cytosol)
   Genes: OGU_RS15500 or OGU_RS16385
   MetaNetX MNXR27650

45. 12-methyl-3-hydroxy-tetra-decanoyl-ACP hydro-lyase, EC 4.2.1.59
   12-methyl-3-hydroxy-tetra-decanoyl-ACP -> 12-methyl-trans-tetra-dec-2-enoyl-ACP + Water  (cytosol)
   MetaNetX MNXR27651

46. 12-methyl-trans-tetra-dec-2-enoyl-ACPNAD+ oxidoreductase (A-specific), EC 1.3.1.9
   12-methyl-trans-tetra-dec-2-enoyl-ACP + proton + Nicotinamide adenine dinucleotide - reduced -> 12-methyl-tetra-decanoyl-ACP + Nicotinamide adenine dinucleotide  (cytosol)
   Genes: OGU_RS11155
   MetaNetX MNXR27711

47. 12-methyl-tetra-decanoyl-ACPmalonyl-[acyl-carrier-protein] C-acyltransferase (decarboxylating), EC 2.3.1.41
   12-methyl-tetra-decanoyl-ACP + proton + Malonyl-[acyl-carrier protein] -> 14-methyl-3-oxo-hexa-decanoyl-ACP + acyl carrier protein + Carbon dioxide  (cytosol)
   Genes: OGU_RS16400 and OGU_RS16380
   MetaNetX MNXR47559

48. 14-methyl-3-oxo-hexa-decanoyl-ACPNADP+ oxidoreductase, EC 1.1.1.100
   14-methyl-3-oxo-hexa-decanoyl-ACP + proton + Nicotinamide adenine dinucleotide phosphate - reduced <-> 14-methyl-3-hydroxy-hexa-decanoyl-ACP + Nicotinamide adenine dinucleotide phosphate  (cytosol)
   Genes: OGU_RS16385 or OGU_RS15500
   MetaNetX MNXR27654

49. 14-methyl-3-hydroxy-hexa-decanoyl-ACP hydro-lyase, EC 4.2.1.59
   14-methyl-3-hydroxy-hexa-decanoyl-ACP -> 14-methyl-trans-hexa-dec-2-enoyl-ACP + Water  (cytosol)
   MetaNetX MNXR27655

50. 14-methyl-trans-hexa-dec-2-enoyl-ACPNAD+ oxidoreductase (A-specific), EC 1.3.1.9
   14-methyl-trans-hexa-dec-2-enoyl-ACP + proton + Nicotinamide adenine dinucleotide - reduced -> 14-methyl-hexa-decanoyl-ACP + Nicotinamide adenine dinucleotide  (cytosol)
   Genes: OGU_RS11155
   MetaNetX MNXR27712

51. enoyl-[acyl-carrier-protein] reductase (NADH) (n-C10:0), EC 1.3.1.9
   proton + Nicotinamide adenine dinucleotide - reduced + trans-Dec-2-enoyl-[acyl-carrier protein] -> Decanoyl-ACP (n-C10:0ACP) + Nicotinamide adenine dinucleotide  (cytosol)
   Genes: OGU_RS11155
   MetaNetX MNXR68768

52. 3-oxoacyl-[acyl-carrier-protein] synthase (n-C12:0), EC 2.3.1.41
   Decanoyl-ACP (n-C10:0ACP) + proton + Malonyl-[acyl-carrier protein] -> 3-Oxododecanoyl-[acyl-carrier protein] + acyl carrier protein + Carbon dioxide  (cytosol)
   Genes: OGU_RS16380 and OGU_RS16400
   MetaNetX MNXR81381

53. 3-oxoacyl-[acyl-carrier-protein] reductase (n-C12:0), EC 1.1.1.100
   3-Oxododecanoyl-[acyl-carrier protein] + proton + Nicotinamide adenine dinucleotide phosphate - reduced <-> (R)-3-Hydroxydodecanoyl-[acyl-carrier protein] + Nicotinamide adenine dinucleotide phosphate  (cytosol)
   Genes: OGU_RS16385 or OGU_RS15500
   MetaNetX MNXR68184

54. 10-methyl-trans-undec-2-enoyl-ACPNAD+ oxidoreductase (A-specific), EC 1.3.1.9
   10-methyl-trans-undec-2-enoyl-ACP + proton + Nicotinamide adenine dinucleotide - reduced -> 10-methyl-undecanoyl-ACP + Nicotinamide adenine dinucleotide  (cytosol)
   Genes: OGU_RS11155
   MetaNetX MNXR27722

55. 10-methyl-undecanoyl-ACPmalonyl-[acyl-carrier-protein] C-acyltransferase (decarboxylating), EC 2.3.1.41
   10-methyl-undecanoyl-ACP + proton + Malonyl-[acyl-carrier protein] -> 12-methyl-3-oxo-tridecanoyl-ACP + acyl carrier protein + Carbon dioxide  (cytosol)
   Genes: OGU_RS16380 and OGU_RS16400
   MetaNetX MNXR47572

56. 12-methyl-3-oxo-tridecanoyl-ACPNADP+ oxidoreductase, EC 1.1.1.100
   12-methyl-3-oxo-tridecanoyl-ACP + proton + Nicotinamide adenine dinucleotide phosphate - reduced <-> 12-methyl-3-hydroxy-tridecanoyl-ACP + Nicotinamide adenine dinucleotide phosphate  (cytosol)
   Genes: OGU_RS15500 or OGU_RS16385
   MetaNetX MNXR27700

57. enoyl-[acyl-carrier-protein] reductase (NADH) (n-C12:0), EC 1.3.1.9
   proton + Nicotinamide adenine dinucleotide - reduced + trans-Dodec-2-enoyl-[acyl-carrier protein] -> Dodecanoyl-ACP (n-C12:0ACP) + Nicotinamide adenine dinucleotide  (cytosol)
   Genes: OGU_RS11155
   MetaNetX MNXR68770

58. 3-oxoacyl-[acyl-carrier-protein] synthase (n-C14:0), EC 2.3.1.41
   Dodecanoyl-ACP (n-C12:0ACP) + proton + Malonyl-[acyl-carrier protein] -> 3-Oxotetradecanoyl-[acyl-carrier protein] + acyl carrier protein + Carbon dioxide  (cytosol)
   Genes: OGU_RS16400 and OGU_RS16380
   MetaNetX MNXR81382

59. 3-oxoacyl-[acyl-carrier-protein] reductase (n-C14:0), EC 1.1.1.100
   3-Oxotetradecanoyl-[acyl-carrier protein] + proton + Nicotinamide adenine dinucleotide phosphate - reduced <-> (R)-3-Hydroxytetradecanoyl-[acyl-carrier protein] + Nicotinamide adenine dinucleotide phosphate  (cytosol)
   Genes: OGU_RS15500 or OGU_RS16385
   MetaNetX MNXR68185

60. 12-methyl-trans-tridec-2-enoyl-ACPNAD+ oxidoreductase (A-specific), EC 1.3.1.9
   12-methyl-trans-tridec-2-enoyl-ACP + proton + Nicotinamide adenine dinucleotide - reduced -> 12-methyl-tridecanoyl-ACP + Nicotinamide adenine dinucleotide  (cytosol)
   Genes: OGU_RS11155
   MetaNetX MNXR27723

61. 12-methyl-tridecanoyl-ACPmalonyl-[acyl-carrier-protein] C-acyltransferase (decarboxylating), EC 2.3.1.41
   12-methyl-tridecanoyl-ACP + proton + Malonyl-[acyl-carrier protein] -> 14-methyl-3-oxo-pentadecanoyl-ACP + acyl carrier protein + Carbon dioxide  (cytosol)
   Genes: OGU_RS16380 and OGU_RS16400
   MetaNetX MNXR47573

62. 14-methyl-3-oxo-pentadecanoyl-ACPNADP+ oxidoreductase, EC 1.1.1.100
   14-methyl-3-oxo-pentadecanoyl-ACP + proton + Nicotinamide adenine dinucleotide phosphate - reduced <-> 14-methyl-3-hydroxy-pentadecanoyl-ACP + Nicotinamide adenine dinucleotide phosphate  (cytosol)
   Genes: OGU_RS16385 or OGU_RS15500
   MetaNetX MNXR27704

63. enoyl-[acyl-carrier-protein] reductase (NADH) (n-C14:0), EC 1.3.1.9
   proton + Nicotinamide adenine dinucleotide - reduced + trans-Tetradec-2-enoyl-[acyl-carrier protein] -> Myristoyl-ACP (n-C14:0ACP) + Nicotinamide adenine dinucleotide  (cytosol)
   Genes: OGU_RS11155
   MetaNetX MNXR68773

64. 3-oxoacyl-[acyl-carrier-protein] synthase (n-C16:0), EC 2.3.1.41
   proton + Malonyl-[acyl-carrier protein] + Myristoyl-ACP (n-C14:0ACP) -> 3-Oxohexadecanoyl-[acyl-carrier protein] + acyl carrier protein + Carbon dioxide  (cytosol)
   Genes: OGU_RS16380 and OGU_RS16400
   MetaNetX MNXR81383

65. 3-oxoacyl-[acyl-carrier-protein] reductase (n-C16:0), EC 1.1.1.100
   3-Oxohexadecanoyl-[acyl-carrier protein] + proton + Nicotinamide adenine dinucleotide phosphate - reduced <-> R-3-hydroxypalmitoyl-[acyl-carrier protein] + Nicotinamide adenine dinucleotide phosphate  (cytosol)
   Genes: OGU_RS15500 or OGU_RS16385
   MetaNetX MNXR68186

66. 14-methyl-trans-pentadec-2-enoyl-ACPNAD+ oxidoreductase (A-specific), EC 1.3.1.9
   14-methyl-trans-pentadec-2-enoyl-ACP + proton + Nicotinamide adenine dinucleotide - reduced -> 14-methyl-pentadecanoyl-ACP + Nicotinamide adenine dinucleotide  (cytosol)
   Genes: OGU_RS11155
   MetaNetX MNXR27724

67. enoyl-[acyl-carrier-protein] reductase (NADH) (n-C16:0), EC 1.3.1.9
   proton + Nicotinamide adenine dinucleotide - reduced + trans-Hexadec-2-enoyl-[acyl-carrier protein] -> Nicotinamide adenine dinucleotide + Palmitoyl-ACP (n-C16:0ACP)  (cytosol)
   Genes: OGU_RS11155
   MetaNetX MNXR74372

68. 3-oxoacyl-[acyl-carrier-protein] synthase (n-C18:0), EC 2.3.1.41
   proton + Malonyl-[acyl-carrier protein] + Palmitoyl-ACP (n-C16:0ACP) -> 3-Oxooctadecanoyl-[acyl-carrier protein] + acyl carrier protein + Carbon dioxide  (cytosol)
   Genes: OGU_RS16400 and OGU_RS16380
   MetaNetX MNXR79893

69. 3-oxoacyl-[acyl-carrier-protein] reductase (n-C18:0), EC 1.1.1.100
   3-Oxooctadecanoyl-[acyl-carrier protein] + proton + Nicotinamide adenine dinucleotide phosphate - reduced <-> (R)-3-Hydroxyoctadecanoyl-[acyl-carrier protein] + Nicotinamide adenine dinucleotide phosphate  (cytosol)
   Genes: OGU_RS15500 or OGU_RS16385
   MetaNetX MNXR27735

70. enoyl-[acyl-carrier-protein] reductase (NADH) (n-C18:0), EC 1.3.1.9
   proton + Nicotinamide adenine dinucleotide - reduced + trans-octadec-2-enoyl-[acyl-carrier protein] -> Nicotinamide adenine dinucleotide + Octadecanoyl-ACP (n-C18:0ACP)  (cytosol)
   Genes: OGU_RS11155
   MetaNetX MNXR27738

71. enoyl-[acyl-carrier-protein] reductase (NADH) (n-C4:0), EC 1.3.1.9
   But-2-enoyl-[acyl-carrier protein] + proton + Nicotinamide adenine dinucleotide - reduced -> Butyryl-ACP (n-C4:0ACP) + Nicotinamide adenine dinucleotide  (cytosol)
   Genes: OGU_RS11155

72. 3-oxoacyl-[acyl-carrier-protein] synthase (n-C6:0), EC 2.3.1.41
   Butyryl-ACP (n-C4:0ACP) + proton + Malonyl-[acyl-carrier protein] -> 3-Oxohexanoyl-[acyl-carrier protein] + acyl carrier protein + Carbon dioxide  (cytosol)
   Genes: OGU_RS16400 and OGU_RS16380
   MetaNetX MNXR81385

73. 3-oxoacyl-[acyl-carrier-protein] reductase (n-C6:0), EC 1.1.1.100
   3-Oxohexanoyl-[acyl-carrier protein] + proton + Nicotinamide adenine dinucleotide phosphate - reduced <-> (R)-3-Hydroxyhexanoyl-[acyl-carrier protein] + Nicotinamide adenine dinucleotide phosphate  (cytosol)
   Genes: OGU_RS16385 or OGU_RS15500
   MetaNetX MNXR68190

74. 4-methyl-trans-pent-2-enoyl-ACPNAD+ oxidoreductase (A-specific), EC 1.3.1.9
   4-methyl-trans-pent-2-enoyl-ACP + proton + Nicotinamide adenine dinucleotide - reduced -> 4-methyl-pentanoyl-ACP + Nicotinamide adenine dinucleotide  (cytosol)
   Genes: OGU_RS11155
   MetaNetX MNXR27719

75. 4-methyl-pentanoyl-ACPmalonyl-[acyl-carrier-protein] C-acyltransferase (decarboxylating), EC 2.3.1.41
   4-methyl-pentanoyl-ACP + proton + Malonyl-[acyl-carrier protein] -> 6-methyl-3-oxo-heptanoyl-ACP + acyl carrier protein + Carbon dioxide  (cytosol)
   Genes: OGU_RS16400 and OGU_RS16380
   MetaNetX MNXR47569

76. 6-methyl-3-oxo-heptanoyl-ACPNADP+ oxidoreductase, EC 1.1.1.100
   6-methyl-3-oxo-heptanoyl-ACP + proton + Nicotinamide adenine dinucleotide phosphate - reduced <-> 6-methyl-3-hydroxy-heptanoyl-ACP + Nicotinamide adenine dinucleotide phosphate  (cytosol)
   Genes: OGU_RS16385 or OGU_RS15500
   MetaNetX MNXR27688

77. enoyl-[acyl-carrier-protein] reductase (NADH) (n-C6:0), EC 1.3.1.9
   proton + Nicotinamide adenine dinucleotide - reduced + trans-Hex-2-enoyl-[acyl-carrier protein] -> Hexanoyl-ACP (n-C6:0ACP) + Nicotinamide adenine dinucleotide  (cytosol)
   Genes: OGU_RS11155
   MetaNetX MNXR68780

78. 3-oxoacyl-[acyl-carrier-protein] synthase (n-C8:0), EC 2.3.1.41
   proton + Hexanoyl-ACP (n-C6:0ACP) + Malonyl-[acyl-carrier protein] -> 3-Oxooctanoyl-[acyl-carrier protein] + acyl carrier protein + Carbon dioxide  (cytosol)
   Genes: OGU_RS16400 and OGU_RS16380
   MetaNetX MNXR81386

79. 3-oxoacyl-[acyl-carrier-protein] reductase (n-C8:0), EC 1.1.1.100
   3-Oxooctanoyl-[acyl-carrier protein] + proton + Nicotinamide adenine dinucleotide phosphate - reduced <-> (R)-3-Hydroxyoctanoyl-[acyl-carrier protein] + Nicotinamide adenine dinucleotide phosphate  (cytosol)
   Genes: OGU_RS15500 or OGU_RS16385
   MetaNetX MNXR68191

80. 6-methyl-trans-hept-2-enoyl-ACPNAD+ oxidoreductase (A-specific), EC 1.3.1.9
   6-methyl-trans-hept-2-enoyl-ACP + proton + Nicotinamide adenine dinucleotide - reduced -> 6-methyl-heptanoyl-ACP + Nicotinamide adenine dinucleotide  (cytosol)
   Genes: OGU_RS11155
   MetaNetX MNXR27720

81. 6-methyl-heptanoyl-ACPmalonyl-[acyl-carrier-protein] C-acyltransferase (decarboxylating), EC 2.3.1.41
   6-methyl-heptanoyl-ACP + proton + Malonyl-[acyl-carrier protein] -> 8-methyl-3-oxo-nonanoyl-ACP + acyl carrier protein + Carbon dioxide  (cytosol)
   Genes: OGU_RS16380 and OGU_RS16400
   MetaNetX MNXR47570

82. 8-methyl-3-oxo-nonanoyl-ACPNADP+ oxidoreductase, EC 1.1.1.100
   8-methyl-3-oxo-nonanoyl-ACP + proton + Nicotinamide adenine dinucleotide phosphate - reduced <-> 8-methyl-3-hydroxy-nonanoyl-ACP + Nicotinamide adenine dinucleotide phosphate  (cytosol)
   Genes: OGU_RS15500 or OGU_RS16385
   MetaNetX MNXR27692

83. enoyl-[acyl-carrier-protein] reductase (NADH) (n-C8:0), EC 1.3.1.9
   proton + Nicotinamide adenine dinucleotide - reduced + trans-Oct-2-enoyl-[acyl-carrier protein] -> Nicotinamide adenine dinucleotide + Octanoyl-ACP (n-C8:0ACP)  (cytosol)
   Genes: OGU_RS11155
   MetaNetX MNXR68782

84. 3-oxoacyl-[acyl-carrier-protein] synthase (n-C10:0), EC 2.3.1.41
   proton + Malonyl-[acyl-carrier protein] + Octanoyl-ACP (n-C8:0ACP) -> 3-Oxodecanoyl-[acyl-carrier protein] + acyl carrier protein + Carbon dioxide  (cytosol)
   Genes: OGU_RS16400 and OGU_RS16380
   MetaNetX MNXR81380

85. 3-oxoacyl-[acyl-carrier-protein] reductase (n-C10:0), EC 1.1.1.100
   3-Oxodecanoyl-[acyl-carrier protein] + proton + Nicotinamide adenine dinucleotide phosphate - reduced <-> (R)-3-Hydroxydecanoyl-[acyl-carrier protein] + Nicotinamide adenine dinucleotide phosphate  (cytosol)
   Genes: OGU_RS15500 or OGU_RS16385
   MetaNetX MNXR68183

86. 8-methyl-trans-non-2-enoyl-ACPNAD+ oxidoreductase (A-specific), EC 1.3.1.9
   8-methyl-trans-non-2-enoyl-ACP + proton + Nicotinamide adenine dinucleotide - reduced -> 8-methyl-nonanoyl-ACP + Nicotinamide adenine dinucleotide  (cytosol)
   Genes: OGU_RS11155
   MetaNetX MNXR27721

87. 8-methyl-nonanoyl-ACPmalonyl-[acyl-carrier-protein] C-acyltransferase (decarboxylating), EC 2.3.1.41
   8-methyl-nonanoyl-ACP + proton + Malonyl-[acyl-carrier protein] -> 10-methyl-3-oxo-undecanoyl-ACP + acyl carrier protein + Carbon dioxide  (cytosol)
   Genes: OGU_RS16380 and OGU_RS16400
   MetaNetX MNXR47571

88. 10-methyl-3-oxo-undecanoyl-ACPNADP+ oxidoreductase, EC 1.1.1.100
   10-methyl-3-oxo-undecanoyl-ACP + proton + Nicotinamide adenine dinucleotide phosphate - reduced <-> 10-methyl-3-hydroxy-undecanoyl-ACP + Nicotinamide adenine dinucleotide phosphate  (cytosol)
   Genes: OGU_RS15500 or OGU_RS16385
   MetaNetX MNXR27696

89. Fatty-Acid- Coenzyme A Ligase (Tetradecanoate), EC 6.2.1.3
   ATP + Coenzyme A + tetradecanoate (n-C14:0) -> AMP + Diphosphate + Tetradecanoyl-CoA (n-C14:0CoA)  (cytosol)
   Genes: OGU_RS10680

90. C160 Fatty Acid Activation, EC 6.2.1.3
   ATP + Coenzyme A + Hexadecanoate (n-C16:0) -> AMP + Palmitoyl-CoA (n-C16:0CoA) + Diphosphate  (cytosol)
   Genes: OGU_RS10680

91. Fatty-Acid- Coenzyme A Ligase (Hexadecenoate)
   ATP + Coenzyme A + Hexadecenoate (n-C16:1) <-> AMP + Hexadecenoyl-CoA (n-C16:1CoA) + Diphosphate  (cytosol)
   Genes: OGU_RS10680
   MetaNetX MNXR99156

92. C180 Fatty Acid Activation, EC 6.2.1.3
   ATP + Coenzyme A + octadecanoate (n-C18:0) -> AMP + Diphosphate + Stearoyl-CoA (n-C18:0CoA)  (cytosol)
   Genes: OGU_RS10680

93. C181 Fatty Acid Activation, EC 6.2.1.3
   ATP + Coenzyme A + octadecenoate (n-C18:1) -> AMP + Octadecenoyl-CoA (n-C18:1CoA) + Diphosphate  (cytosol)
   Genes: OGU_RS10680

94. fatty-acid--CoA ligase (ANTEISO15), EC 6.2.1.3
   ATP + Coenzyme A + Fatty acid (Anteiso-C15:0) <-> fa4coa,Anteiso-C15:0 CoA Anteisopentadecanoyl-CoA + AMP + Diphosphate  (cytosol)
   Genes: OGU_RS10680
   MetaNetX MNXR27602

95. fatty-acid--CoA ligase (ANTEISO17), EC 6.2.1.3
   ATP + Coenzyme A + Fatty acid (Anteiso-C17:0) <-> fa12coa,Anteiso-C17:0 CoA Anteisoheptadecanoyl-CoA + AMP + Diphosphate  (cytosol)
   Genes: OGU_RS10680
   MetaNetX MNXR27605

96. fatty-acid--CoA ligase (ISO14), EC 6.2.1.3
   ATP + Coenzyme A + Fatty acid (Iso-C14:0) <-> AMP + fa1coa,Iso-C14:0 CoA Isotetradecanoyl-CoA + Diphosphate  (cytosol)
   Genes: OGU_RS10680
   MetaNetX MNXR27601

97. fatty-acid--CoA ligase (ISO15), EC 6.2.1.3
   ATP + Coenzyme A + Fatty acid (Iso-C15:0) <-> AMP + fa3coa,Iso-C15:0 CoA Isopentadecanoyl-CoA + Diphosphate  (cytosol)
   Genes: OGU_RS10680
   MetaNetX MNXR27603

98. fatty-acid--CoA ligase (ISO16), EC 6.2.1.3
   ATP + Coenzyme A + Fatty acid (iso-C16:0) <-> AMP + fa6coa,Iso-C16:0 CoA Isohexadecanoyl-CoA + Diphosphate  (cytosol)
   Genes: OGU_RS10680
   MetaNetX MNXR27604

99. fatty-acid--CoA ligase (ISO17), EC 6.2.1.3
   ATP + Coenzyme A + Fatty acid (Iso-C17:0) <-> AMP + fa11coa, Iso-C17:0 CoA Isoheptadecanoyl-CoA + Diphosphate  (cytosol)
   Genes: OGU_RS10680
   MetaNetX MNXR27606

100. beta-ketoacyl-ACP synthase, EC 2.3.1.41
   Acetyl-ACP + proton + Malonyl-[acyl-carrier protein] -> acyl carrier protein + Acetoacetyl-ACP + Carbon dioxide  (cytosol)
   Genes: OGU_RS16380 and OGU_RS16400
   MetaNetX MNXR83172

101. 3-oxoacyl-[acyl-carrier-protein] reductase (n-C4:0), EC 1.1.1.100
   Acetoacetyl-ACP + proton + Nicotinamide adenine dinucleotide phosphate - reduced <-> (3R)-3-Hydroxyacyl-[acyl-carrier protein] + Nicotinamide adenine dinucleotide phosphate  (cytosol)
   Genes: OGU_RS16385 or OGU_RS15500
   MetaNetX MNXR74285

Genes: OGU_RS15500, OGU_RS16385, OGU_RS16400, OGU_RS16380, OGU_RS11155, OGU_RS10680

Subsystem: Fatty acid synthesis